One subsystem of 1629719.0 (lanl/friendlyNets), a genome-scale metabolic model of Clostridiaceae bacterium BRH_c20a: 6 reactions and 4 genes.
The model file names no subsystems; reactions are grouped by the subsystem or pathway that their identifiers have in BiGG, VMH, KEGG or MetaCyc, so a group may be only a fragment of its pathway.

1. UDP-N-acetyl-D-glucosamine:N-acetyl-alpha-D-muramyl(oyl-L-Ala-gamma-D-Glu-L-Lys-D-Ala-D-Ala)-diphosphoundecaprenol 4-beta-N-acetylglucosaminlytransferase, EC 2.4.1.227
   MurAc(oyl-L-Ala-D-gamma-Glu-L-Lys-D-Ala-D-Ala)-diphospho- undecaprenol + UDP-N-acetylglucosamine <=> UDP + Undecaprenyl-diphospho-N-acetylmuramoyl-(N-acetylglucosamine)-L-alanyl-gamma-D-glutamyl-L-lysyl-D-alanyl-D-alanine  (cytosol)
   Genes: KJS19255.1

2. Undecaprenyl-diphospho-N-acetylmuramoyl-(N-acetylglucosamine)-L-alanyl-gamma-D-glutamyl-L-lysyl-D-alanyl-D-alanine:ammonia ligase (ADP-forming), EC 6.3.5.-
   Undecaprenyl-diphospho-N-acetylmuramoyl-(N-acetylglucosamine)-L-alanyl-gamma-D-glutamyl-L-lysyl-D-alanyl-D-alanine + ATP + NH3 => Undecaprenyl-diphospho-N-acetylmuramoyl-(N-acetylglucosamine)-L-alanyl-D-isoglutaminyl-L-lysyl-D-alanyl-D-alanine + ADP + Phosphate + H+  (cytosol)
   Genes: KJS18816.1

3. UDP-N-acetylmuramoyl-L-alanyl-D-glutamyl-L-lysine:alanyl-D-alanine, EC 6.3.2.10
   Ala-Ala + UDP-N-acetylmuramoyl-L-alanyl-gamma-D-glutamyl-L-lysine + ATP => UDPMurAc(oyl-L-Ala-D-gamma-Glu-L-Lys-D-Ala-D-Ala) + ADP + Phosphate + H+  (cytosol)
   Genes: KJS19257.1

4. Undecaprenyl-diphosphate phosphohydrolase, EC 3.6.1.27
   Bactoprenyl diphosphate + H2O => Phosphate + 2 H+ + Undecaprenylphosphate  (cytosol)
   Genes: KJS23429.1

5. UDP-N-acetylmuramoyl-L-alanyl-gamma-D-glutamyl-meso-2,6-diaminopimeloyl-D-alanyl-D-alanine:undecaprenyl-phosphate phospho-N-acetylmuramoyl-pentapeptide-transferase, EC 2.7.8.13
   Undecaprenylphosphate + UDP-N-acetylmuramoyl-L-alanyl-D-glutamyl-6-carboxy-L-lysyl-D-alanyl- D-alanine => UMP + Undecaprenyl-diphospho-N-acetylmuramoyl-L-alanyl-D-glutamyl-meso-2-6-diaminopimeloyl-D-alanyl-D-alanine  (cytosol)

6. UDP-N-acetyl-D-glucosamine:undecaprenyl-diphospho-N-acetylmuramoyl-L-alanyl-gamma-D-glutamyl-meso-2,6-diaminopimeloyl-D-alanyl-D-alanine 4-beta-N-acetylglucosaminlytransferase, EC 2.4.1.227
   UDP-N-acetylglucosamine + Undecaprenyl-diphospho-N-acetylmuramoyl-L-alanyl-D-glutamyl-meso-2-6-diaminopimeloyl-D-alanyl-D-alanine <=> UDP + Undecaprenyl-diphospho-N-acetylmuramoyl--N-acetylglucosamine-L-ala-D-glu-meso-2-6-diaminopimeloyl-D-ala-D-ala  (cytosol)
   Genes: KJS19255.1

Subsystem: Peptidoglycan biosynthesis